Cardiolipin Biosynthesis CL(18:1(9Z)/18:2(9Z,12Z)/20:2(11Z,14Z)/18:1(9Z)) (SMP0653262)

Organism: Rattus norvegicus
Category: Metabolite Pathway / Metabolic
Propagated by homology from SMP0214864

Summary
Cardiolipin (CL) is an important component of the inner mitochondrial membrane where it constitutes about 20% of the total lipid composition. It is essential for the optimal function of numerous enzymes that are involved in mitochondrial energy metabolism (Wikipedia). Cardiolipin biosynthesis occurs mainly in the mitochondria, but there also exists an alternative synthesis route for CDP-diacylglycerol that takes place in the endoplasmic reticulum. This second route may supplement this pathway. All membrane-localized enzymes are coloured dark green in the image. First, dihydroxyacetone phosphate (or glycerone phosphate) from glycolysis is used by the cytosolic enzyme glycerol-3-phosphate dehydrogenase [NAD(+)] to synthesize sn-glycerol 3-phosphate. Second, the mitochondrial outer membrane enzyme glycerol-3-phosphate acyltransferase esterifies an acyl-group to the sn-1 position of sn-glycerol 3-phosphate to form 1-acyl-sn-glycerol 3-phosphate (lysophosphatidic acid or LPA). Third, the enzyme 1-acyl-sn-glycerol-3-phosphate acyltransferase converts LPA into phosphatidic acid (PA or 1,2-diacyl-sn-glycerol 3-phosphate) by esterifying an acyl-group to the sn-2 position of the glycerol backbone. PA is then transferred to the inner mitochondrial membrane to continue cardiolipin synthesis. Fourth, magnesium-dependent phosphatidate cytidylyltransferase catalyzes the conversion of PA into CDP-diacylglycerol. Fifth, CDP-diacylglycerol--glycerol-3-phosphate 3-phosphatidyltransferase synthesizes phosphatidylglycerophosphate (PGP). Sixth, phosphatidylglycerophosphatase and protein-tyrosine phosphatase dephosphorylates PGP to form phosphatidylglycerol (PG). Last, cardiolipin synthase catalyzes the synthesis of cardiolipin by transferring a phosphatidyl group from a second CDP-diacylglycerol to PG. It requires a divalent metal cation cofactor.

References
PMID 15057822, PMID 22673903, PMID 15489334, PMID 15632090